AGORA2 Streptococcus sanguinis SK1059: Valine, leucine, and isoleucine metabolism
Organism: Streptococcus sanguinis SK1059
26 reactions and 20 genes.

- (R)-2,3-Dihydroxy-3-methylbutanoate -> 3-methyl-2-oxobutanoate + H2O in the cytosol. dihydroxy-acid dehydratase (2,3-dihydroxy-3-methylbutanoate) (EC 4.2.1.9), encoded by 888823.3.2250.peg. MetaNetX MNXR68691.
- 3-Carboxy-3-hydroxy-4-methylpentanoate + CoA + H+ <-> 3-methyl-2-oxobutanoate + Acetyl-CoA + H2O in the cytosol. 3-methyl-2-oxobutanoate synthase (EC 2.3.3.13, 4.1.3.12), encoded by 888823.3.872.peg or 888823.3.873.peg. MetaNetX MNXR3135.
- 2-Oxoglutarate + L-valine <-> 3-methyl-2-oxobutanoate + L-glutamate in the cytosol. Valine Transaminase (EC 2.6.1.42, 2.6.1.6), encoded by 888823.3.622_18.peg. KEGG R01214; MetaNetX MNXR96230.
- 2-Oxoglutarate + L-isoleucine <-> 3-methyl-2-oxopentanoate + L-glutamate in the cytosol. Isoleucine Transaminase (EC 2.6.1.42), encoded by 888823.3.622_18.peg. Rhea 24804; KEGG R02199; MetaNetX MNXR96228.
- 3-methyl-2-oxopentanoate + CoA + NAD+ -> 2-methylbutanoyl-CoA(4-) + CO2 + NADH in the cytosol. 2-oxoisovalerate dehydrogenase (acylating; 3-methyl-2-oxopentanoate) (EC 1.2.1.25), no gene assigned. MetaNetX MNXR79602.
- 2 2-methylbutanoyl-CoA(4-) + O2 -> 2 2-methylcrotonoyl-CoA(4-) + 2 H2O in the cytosol. (S)-2-methylbutanoyl-CoA:oxygen 2,3-oxidoreductase (EC 1.3.8.1), encoded by HMPREF9396_RS06765. MetaNetX MNXR79601.
- 2-Oxoglutarate + L-leucine <-> 4-methyl-2-oxopentanoate + L-glutamate in the cytosol. Leucine Transaminase (EC 2.6.1.42, 2.6.1.6, 2.6.1.67), encoded by 888823.3.622_18.peg. Rhea 18324; KEGG R01090; MetaNetX MNXR96229.
- 4-methyl-2-oxopentanoate + CoA + NAD+ <-> CO2 + Isovaleryl-CoA + NADH in the cytosol. 2-oxoisovalerate dehydrogenase (acylating; 4-methyl-2-oxopentaoate) (EC 1.2.1.25), no gene assigned. MetaNetX MNXR3955.
- D-erythro-3-Methylmalate + NAD+ -> 2-Oxobutanoate + CO2 + NADH in the cytosol. (2R,3S)-3-methylmalate:NAD+ oxidoreductase, encoded by 888823.3.871.peg.
- 2-Oxobutanoate + Hydroxy ethyl Thiamin diphosphate <-> (S)-2-Aceto-2-hydroxybutanoate + Thiamine diphosphate in the cytosol. (S)-2-Aceto-2-hydroxybutanoate pyruvate-lyase (carboxylating) (EC 2.2.1.6), encoded by 888823.3.1411_7.peg or 888823.3.1412_6.peg. MetaNetX MNXR79679.
- (S)-2-Aceto-2-hydroxybutanoate <-> (R)-3-Hydroxy-3-methyl-2-oxopentanoate in the cytosol. (S)-2-Aceto-2-hydroxybutanoate isomerase (EC 1.1.1.86, 5.4.99.3), encoded by (WP_002925916.1 or HMPREF9396_RS06960) or (HMPREF9396_RS06960 or WP_002925916.1). MetaNetX MNXR76597.
- (R)-2,3-Dihydroxy-3-methylpentanoate + NADP+ <-> (R)-3-Hydroxy-3-methyl-2-oxopentanoate + H+ + NADPH in the cytosol. (R)-2,3-Dihydroxy-3-methylpentanoate:NADP+ oxidoreductase (EC 1.1.1.86), encoded by (HMPREF9396_RS06960 or WP_002925916.1) or (HMPREF9396_RS06960 or WP_002925916.1). MetaNetX MNXR83171.
- (S)-2-Aceto-2-hydroxybutanoate + H+ + NADPH <-> (R)-2,3-Dihydroxy-3-methylpentanoate + NADP+ in the cytosol. ketol-acid reductoisomerase (2-Acetolactate) (EC 1.1.1.86), encoded by 888823.3.1410.peg.
- (R)-2,3-Dihydroxy-3-methylpentanoate -> 3-methyl-2-oxopentanoate + H2O in the cytosol. Dihydroxy-acid dehydratase (2,3-dihydroxy-3-methylpentanoate) (EC 4.2.1.9), encoded by 888823.3.2250.peg. MetaNetX MNXR79704.
- H+ + Pyruvate + Thiamine diphosphate -> CO2 + Hydroxy ethyl Thiamin diphosphate in the cytosol. pyruvatethiamin diphosphate acetaldehydetransferase (EC 2.2.1.6), encoded by ((HMPREF9396_RS06965 or WP_002925919.1) and HMPREF9396_RS06970) or (HMPREF9396_RS03545 and HMPREF9396_RS03540) or WP_002925920.1. MetaNetX MNXR73600.
- (S)-2-Acetolactate + Thiamine diphosphate <-> Hydroxy ethyl Thiamin diphosphate + Pyruvate in the cytosol. 2-Acetolactate pyruvate-lyase (carboxylating) (EC 2.2.1.6), encoded by 888823.3.1411_7.peg or 888823.3.1412_6.peg. MetaNetX MNXR70454.
- H+ + 2 Pyruvate -> (S)-2-Acetolactate + CO2 in the cytosol. acetolactate synthase (EC 2.2.1.6), encoded by WP_002925920.1. MetaNetX MNXR68259.
- (S)-2-Acetolactate <-> 2-Oxo-3-hydroxyisovalerate in the cytosol. (S)-2-Acetolactate isomerase (EC 5.4.99.3, 1.1.1.86), encoded by 888823.3.1410.peg. MetaNetX MNXR74397.
- (R)-2,3-Dihydroxy-3-methylbutanoate + NADP+ <-> 2-Oxo-3-hydroxyisovalerate + H+ + NADPH in the cytosol. ketol-acid reductoisomerase (2,3-dihydroxy-3-methylbutanoate) (EC 1.1.1.86), encoded by 888823.3.1410.peg. MetaNetX MNXR74267.
- (R)-2,3-Dihydroxy-3-methylbutanoate + NADP+ <-> (S)-2-Acetolactate + H+ + NADPH in the cytosol. ketol-acid reductoisomerase (2,3-dihydroxy-3-methylbutanoate) (EC 1.1.1.86), encoded by 888823.3.1410.peg. MetaNetX MNXR69294.
- S-Acetyldihydrolipoamide + Thiamine diphosphate -> Hydroxy ethyl Thiamin diphosphate + lipoamide in the cytosol. Lipoamide synthase (EC 1.2.4.1), encoded by HMPREF9396_RS03540 and HMPREF9396_RS03545. MetaNetX MNXR79609.
- 3-Carboxy-2-hydroxy-4-methylpentanoate + NAD+ <-> 3-Carboxy-4-methyl-2-oxopentanoate + H+ + NADH in the cytosol. 3-isopropylmalate dehydrogenase (EC 1.1.1.85), encoded by 888823.3.871.peg. MetaNetX MNXR3132.
- 3-Carboxy-4-methyl-2-oxopentanoate + H+ -> 4-methyl-2-oxopentanoate + CO2 in the cytosol. 2-Oxo-4-methyl-3-carboxypentanoate decarboxylation (EC 1.1.1.85), no gene assigned. MetaNetX MNXR3962.
- 3-Carboxy-2-hydroxy-4-methylpentanoate <-> 2-Isopropylmaleate + H2O in the cytosol. 3-isopropylmalate dehydratase (EC 4.2.1.33), encoded by 888823.3.868_16.peg or 888823.3.869_15.peg. MetaNetX MNXR3134.
- 2-Isopropylmaleate + H2O <-> 3-Carboxy-3-hydroxy-4-methylpentanoate in the cytosol. 2-isopropylmalate hydratase (EC 4.2.1.33), encoded by 888823.3.868_16.peg or 888823.3.869_15.peg. MetaNetX MNXR3133.
- L-erythro-3-Methylmalyl-CoA <-> H2O + H+ + Mesaconyl-CoA in the cytosol. (2R,3S)-2-methylmalyl-CoA hydro-lyase (2-methylfumaryl-CoA-forming), encoded by WP_002925837.1.

Genes: HMPREF9396_RS06960, WP_002925916.1, 888823.3.872.peg, 888823.3.873.peg, 888823.3.1411_7.peg, 888823.3.1412_6.peg, WP_002925920.1, HMPREF9396_RS06965, WP_002925919.1, HMPREF9396_RS06970, HMPREF9396_RS03545, HMPREF9396_RS03540, HMPREF9396_RS06765, 888823.3.1410.peg, 888823.3.2250.peg, 888823.3.622_18.peg, 888823.3.871.peg, 888823.3.868_16.peg, 888823.3.869_15.peg, WP_002925837.1